output (mishakula-group/BioEMMA_article): PWY-8086-GS
Organism: an organism or community that the file does not name
15 reactions and 20 genes.

1. (S)-malate:NAD+ oxidoreductase (rxn00248_c0), EC 1.1.1.37
   NAD + L-Malate <-> H+ + NADH + Oxaloacetate  (cytosol)
   Genes: BJKHBEAE_03442

2. (S)-Lactate:NAD+ oxidoreductase (rxn00499_c0), EC 1.1.1.27
   NAD + L-Lactate <-> H+ + Pyruvate + NADH  (cytosol)
   Genes: BJKHBEAE_03323 or BJKHBEAE_03324

3. (R)-Methylmalonyl-CoA CoA-carbonylmutase (rxn00602_c0), EC 5.4.99.2
   L-methylmalonyl-CoA <-> Succinyl-CoA  (cytosol)
   Genes: BJKHBEAE_02378

4. Propanoyl-CoA: succinate CoA-transferase (rxn09174_c0), EC 2.8.3.27
   Succinate + Propionyl-CoA <-> Succinyl-CoA + Propionate  (cytosol)
   Genes: BJKHBEAE_02381

5. (S)-malate hydro-lyase (fumarate-forming) (rxn00799_c0), EC 4.2.1.2
   L-Malate <-> H2O + Fumarate  (cytosol)
   Genes: BJKHBEAE_00381 or BJKHBEAE_00382 or BJKHBEAE_01810 or BJKHBEAE_01828 or BJKHBEAE_02390

6. fumarate reductase (rxn08527_c0), EC 1.3.5.1
   Fumarate + Menaquinol 8 -> Succinate + Menaquinone 8  (cytosol)
   Genes: (BJKHBEAE_01130 or BJKHBEAE_01844 or BJKHBEAE_01845 or BJKHBEAE_03643) and BJKHBEAE_01842 and BJKHBEAE_01843

7. fumarate reductase complex (i.e. FRD, involved in anaerobic respiration, repressed in aerobic respiration) (rxn09272_c0), EC 1.3.5.1
   Succinate + Ubiquinone-8 -> Fumarate + Ubiquinol-8  (cytosol)
   Genes: (BJKHBEAE_01130 or BJKHBEAE_01844 or BJKHBEAE_01845 or BJKHBEAE_03643) and BJKHBEAE_01842 and BJKHBEAE_01843

8. fumarate reductase (rxn08528_c0), EC 1.3.5.1
   Fumarate + 2-Demethylmenaquinol 8 -> Succinate + 2-Demethylmenaquinone 8  (cytosol)
   Genes: (BJKHBEAE_01130 or BJKHBEAE_01844 or BJKHBEAE_01845 or BJKHBEAE_03643) and BJKHBEAE_01842 and BJKHBEAE_01843

9. Succinic dehydrogenase (rxn09417_c0), EC 1.3.5.1
   Succinate + Ubiquinone-6 -> Fumarate + Ubiquinol-6  (cytosol)
   Genes: (BJKHBEAE_01130 or BJKHBEAE_01844 or BJKHBEAE_01845 or BJKHBEAE_03643) and BJKHBEAE_01842 and BJKHBEAE_01843

10. fumarate reductase (rxn10619_c0), EC 1.3.5.1
   Fumarate + Menaquinol6 -> Succinate + Menaquinone6  (cytosol)
   Genes: (BJKHBEAE_01130 or BJKHBEAE_01844 or BJKHBEAE_01845 or BJKHBEAE_03643) and BJKHBEAE_01842 and BJKHBEAE_01843

11. succinate dehydrogenase (menaquinol 7:0 proton) (rxn13706_c0), EC 1.3.5.1
   Fumarate [cytosol] + mql7 [extracellular space] <-> Succinate [cytosol] + Menaquinone 7 [extracellular space]
   Genes: (BJKHBEAE_01130 or BJKHBEAE_01844 or BJKHBEAE_01845 or BJKHBEAE_03643) and BJKHBEAE_01842 and BJKHBEAE_01843

12. succinate dehydrogenase (methylmenaquinol 7: 0proton) (rxn13707_c0), EC 1.3.5.1
   Fumarate [cytosol] + methymenaquinol 7 [extracellular space] -> Succinate [cytosol] + methylmenaquinone 7 [extracellular space]
   Genes: (BJKHBEAE_01130 or BJKHBEAE_01844 or BJKHBEAE_01845 or BJKHBEAE_03643) and BJKHBEAE_01842 and BJKHBEAE_01843

13. 3-Mercaptolactate:NAD+ oxidoreductase (rxn02228_c0), EC 1.1.1.27
   NAD + 3-Mercaptolactate <-> H+ + NADH + Mercaptopyruvate  (cytosol)
   Genes: BJKHBEAE_03323 or BJKHBEAE_03324

14. 3-(3,5-Diiodo-4-hydroxyphenyl)lactate:NAD+ oxidoreductase (rxn02459_c0), EC 1.1.1.37
   NAD + 3-(3,5-Diiodo-4-hydroxyphenyl)lactate <-> H+ + NADH + 3,5-Diiodo-4-hydroxyphenylpyruvate  (cytosol)
   Genes: BJKHBEAE_03442

15. methylmalonyl-CoA carboxy-lyase (rxn15539_c0), EC 4.1.1.9
   H+ + L-methylmalonyl-CoA -> CO2 + Propionyl-CoA  (cytosol)
   Genes: BJKHBEAE_00184 or BJKHBEAE_00287 or BJKHBEAE_01368 or BJKHBEAE_02380